Oxidative Phosphorylation in an organism or community that the file does not name
Subsystem of SRR9206455.asm1 (Gibbons-Lab/2021_microbiome_course_data), a genome-scale metabolic model of an organism or community that the file does not name. It holds 23 reactions and 26 genes.
The model file names no subsystems; reactions are grouped by the subsystem or pathway that their identifiers have in BiGG, VMH, KEGG or MetaCyc, so a group may be only a fragment of its pathway.

- ATP [cytosol] + Calcium [extracellular space] + H2O [cytosol] -> ADP [cytosol] + Calcium [cytosol] + H+ [cytosol] + Phosphate [cytosol]. Calcium transport via ABC system (EC 3.6.3.8), encoded by k141_50_202. Rhea 18105, 18106; MetaNetX MNXR96434.
- 2 H+ [cytosol] + 0.5 O2 [cytosol] + Ubiquinol-8 [cytosol] -> H2O [cytosol] + 2 H+ [extracellular space] + Ubiquinone-8 [cytosol]. Cytochrome oxidase bd (ubiquinol-8: 2 protons), encoded by k141_36_70 or k141_50_133. MetaNetX MNXR97031.
- 2 H+ [cytosol] + 0.5 O2 [cytosol] + Ubiquinol-8 [cytosol] -> H2O [cytosol] + 2 H+ [periplasm] + Ubiquinone-8 [cytosol]. Cytochrome oxidase bd (ubiquinol-8: 2 protons) (periplasm), encoded by k141_50_133 or (k141_50_133 and k141_50_134). MetaNetX MNXR97031.
- Glycerol 3-phosphate + Ubiquinone-8 -> Dihydroxyacetone phosphate + Ubiquinol-8 in the cytosol. Glycerol-3-phosphate dehydrogenase (ubiquinone-8), encoded by k141_30_10. Rhea 28751, 28752; MetaNetX MNXR99880.
- Hydrogen [cytosol] + 2 H+ [cytosol] + Ubiquinone-8 [cytosol] -> 2 H+ [periplasm] + Ubiquinol-8 [cytosol]. Hydrogenase (ubiquinone-8: 2 protons) (periplasm), encoded by k141_14_171. Rhea 29059, 29060; MetaNetX MNXR100753.
- L-Lactate + Ubiquinone-8 -> Pyruvate + Ubiquinol-8 in the cytosol. L-Lactate dehydrogenase (ubiquinone) (EC 1.1.2.3), encoded by k141_16_24 and k141_16_25. MetaNetX MNXR101273.
- 4 H+ [cytosol] + NADH [cytosol] + Ubiquinone-8 [cytosol] -> 3 H+ [periplasm] + NAD+ [cytosol] + Ubiquinol-8 [cytosol]. NADH dehydrogenase (ubiquinone-8 & 3 protons) (periplasm) (EC 1.6.5.3), encoded by (k141_14_163 and k141_14_165 and k141_14_166 and k141_14_169 and k141_14_171 and k141_14_172) or (k141_14_165 and k141_14_166 and k141_14_167 and k141_14_169 and k141_14_170 and k141_14_171 and k141_14_172) or (k141_14_163 and k141_14_165 and k141_14_166 and k141_14_167 and k141_14_169 and k141_14_170 and k141_14_171 and k141_14_172). MetaNetX MNXR101864.
- 2-Demethylmenaquinone 8 [cytosol] + 4 H+ [cytosol] + NADH [cytosol] -> 2-Demethylmenaquinol 8 [cytosol] + 3 H+ [periplasm] + NAD+ [cytosol]. NADH dehydrogenase (demethylmenaquinone-8 & 3 protons) (periplasm) (EC 1.6.5.3), encoded by (k141_14_165 and k141_14_166 and k141_14_167 and k141_14_169 and k141_14_170 and k141_14_171 and k141_14_172) or (k141_14_163 and k141_14_165 and k141_14_166 and k141_14_167 and k141_14_169 and k141_14_170 and k141_14_171 and k141_14_172). MetaNetX MNXR101866.
- H+ + NADH + Ubiquinone-8 -> NAD+ + Ubiquinol-8 in the cytosol. NADH dehydrogenase (ubiquinone-8 ), encoded by k141_14_163 or (k141_14_164 and k141_14_165 and k141_14_166 and k141_14_167 and k141_14_169 and k141_14_170 and k141_14_171). Rhea 29107, 29108; MetaNetX MNXR101872.
- 2-Demethylmenaquinone 8 + H+ + NADH -> 2-Demethylmenaquinol 8 + NAD+ in the cytosol. NADH dehydrogenase (demethylmenaquinone-8 & 0 protons), encoded by (k141_14_165 and k141_14_169 and k141_14_170 and k141_14_171 and k141_14_172) or (k141_14_164 and k141_14_165 and k141_14_166 and k141_14_167 and k141_14_169 and k141_14_170 and k141_14_171). Rhea 30507, 30508; MetaNetX MNXR101876.
- NAD+ + NADPH -> NADH + NADP+ in the cytosol. NAD transhydrogenase (EC 1.6.1.1, 1.6.1.2, 1.6.1.3), encoded by k141_62_4. Rhea 11692, 11693; KEGG R00112; MetaNetX MNXR101898.
- 2 O2 + Ubiquinol-8 -> 2 H+ + 2 Superoxide anion + Ubiquinone-8 in the cytosol. Quinol monooxygenase (Ubiquinol-8), no gene assigned. Rhea 29175, 29176; MetaNetX MNXR103392.
- FADH2 + Ubiquinone-8 -> FAD + Ubiquinol-8 in the cytosol. Succinate dehyrdogenase, encoded by k141_36_155. MetaNetX MNXR104630.
- Ubiquinone-8 + Succinate -> Fumarate + Ubiquinol-8 in the cytosol. Succinate dehydrogenase (irreversible), encoded by k141_14_253 or (k141_14_253 and k141_50_94). Rhea 29187, 29188; MetaNetX MNXR99641.
- 2 H+ [periplasm] + NADH [cytosol] + NADP+ [cytosol] -> 2 H+ [cytosol] + NAD+ [cytosol] + NADPH [cytosol]. NAD(P) transhydrogenase (periplasm) (EC 1.6.1.1), encoded by k141_62_4. MetaNetX MNXR104805.
- H+ + NADPH + Oxidized thioredoxin -> NADP+ + Reduced thioredoxin in the cytosol. Thioredoxin reductase (NADPH) (EC 1.6.4.5, 1.8.1.9), encoded by k141_14_292 or k141_36_197 or k141_39_120 or k141_58_190 or (k141_14_292 and k141_58_190). KEGG R02016; MetaNetX MNXR104766.
- 2 H+ [cytosol] + Menaquinol 8 [cytosol] + 0.5 O2 [cytosol] -> H2O [cytosol] + 2 H+ [periplasm] + Menaquinone 8 [cytosol]. Cytochrome oxidase bd (menaquinol-8: 2 protons) (periplasm), encoded by (k141_50_133 and k141_50_134) or (k141_26_72 and k141_50_133 and k141_50_134). MetaNetX MNXR97032.
- Glycerol 3-phosphate + Menaquinone 8 -> Dihydroxyacetone phosphate + Menaquinol 8 in the cytosol. Glycerol-3-phosphate dehydrogenase (menaquinone-8), encoded by k141_30_10. Rhea 29223, 29224; MetaNetX MNXR99881.
- Menaquinol 8 [cytosol] + Trithionate [periplasm] -> 4 H+ [cytosol] + Menaquinone 8 [cytosol] + Sulfite [periplasm] + Thiosulfate [periplasm]. Trithionate Reductase, no gene assigned. MetaNetX MNXR104973.
- L-Lactate + Menaquinone 8 -> Menaquinol 8 + Pyruvate in the cytosol. L-Lactate dehydrogenase (menaquinone) (EC 1.1.2.3), encoded by k141_16_24 and k141_16_25. MetaNetX MNXR101275.
- H+ + Menaquinone 8 + NADH -> Menaquinol 8 + NAD+ in the cytosol. NADH dehydrogenase (menaquinone-8 & 0 protons), encoded by (k141_14_165 and k141_14_169 and k141_14_170 and k141_14_171 and k141_14_172) or (k141_14_164 and k141_14_165 and k141_14_166 and k141_14_167 and k141_14_169 and k141_14_170 and k141_14_171). Rhea 29243, 29244; MetaNetX MNXR101863.
- 4 H+ [cytosol] + Menaquinone 8 [cytosol] + NADH [cytosol] -> 3 H+ [periplasm] + Menaquinol 8 [cytosol] + NAD+ [cytosol]. NADH dehydrogenase (menaquinone-8 & 3 protons) (periplasm) (EC 1.6.5.3), encoded by (k141_14_165 and k141_14_166 and k141_14_167 and k141_14_169 and k141_14_170 and k141_14_171 and k141_14_172) or (k141_14_163 and k141_14_165 and k141_14_166 and k141_14_167 and k141_14_169 and k141_14_170 and k141_14_171 and k141_14_172). MetaNetX MNXR101865.
- H+ + Menaquinone 8 + NADPH -> Menaquinol 8 + NADP+ in the cytosol. NADPH Quinone Reductase (Menaquinone-8), encoded by k141_14_155. Rhea 29115, 29116; MetaNetX MNXR101892.

Genes: k141_50_202, k141_36_70, k141_50_133, k141_50_134, k141_26_72, k141_30_10, k141_14_171, k141_16_24, k141_16_25, k141_14_165, k141_14_169, k141_14_170, k141_14_172, k141_14_164, k141_14_166, k141_14_167, k141_14_163, k141_14_155, k141_62_4, k141_36_155, k141_14_253, k141_50_94, k141_14_292, k141_36_197, k141_39_120, k141_58_190